Phenylalanine metabolism in Staphylococcus haemolyticus
Subsystem of 1283.980 (emmamglass/Bacterial_Pathogens_GENRE_Database), a genome-scale metabolic model of Staphylococcus haemolyticus. It holds 10 reactions and 18 genes.
The model file names no subsystems; reactions are grouped by the subsystem or pathway that their identifiers have in BiGG, VMH, KEGG or MetaCyc, so a group may be only a fragment of its pathway.
Gene identifiers with a prefix, such as lagg:B0E33_10030, appear to be sequence matches in KEGG and can belong to other species.

- 2-Phenylacetamide + H2O + H+ ⇌ PACT + NH3 in the cytosol. 2-phenylacetamide amidohydrolase (EC 3.5.1.4), encoded by lagg:B0E33_10030 or vei:Veis_0353.
- ATP + CoA + PACT → Phenylacetyl-CoA + PPi + AMP + 2 H+ in the cytosol. Phenylacetate-Coa Ligase (EC 6.2.1.30), encoded by dwd:DSCW_47150 or dba:Dbac_1405 or dalk:DSCA_28400.
- 2 Chinone + H2O + Phenylacetyl-CoA ⇌ Phenylglyoxylyl-CoA + 2 Quinol in the cytosol. phenylacetyl-CoA:quinone oxidoreductase (EC 1.17.5.1), encoded by shd:SUTH_01621.
- H2O + Phenylglyoxylyl-CoA → Benzoylformate + CoA + H+ in the cytosol. phenylglyoxylyl-CoA hydrolase (EC 3.1.2.25), encoded by shd:SUTH_01621.
- Oxopent-4-enoate + H2O ⇌ 4-Hydroxy-2-oxovalerate in the cytosol. 2-oxopent-4-enoate hydratase (EC 4.2.1.80), encoded by shh:ShL2_02366 or ebw:BWG_0239.
- (3S)-3-Hydroxyadipyl-CoA ⇌ 5-Carboxy-2-pentenoyl-CoA + H2O in the cytosol. 2,3-Dehydroadipyl-Coa Hydratase (EC 4.2.1.17), encoded by dex:HWD60_13890.
- Hippurate + H2O ⇌ Glycine + Benzoate in the cytosol. N-Benzoylglycine amidohydrolase (EC 3.5.1.32), encoded by bapi:BBC0122_000760 or cjj:CJJ81176_1004 or aak:AA2016_6286 or ngg:RG540_CH38170.
- Caffeoyl-CoA + S-Adenosyl-L-methionine ⇌ Feruloyl-CoA + S-Adenosyl-homocysteine + H+ in the cytosol. Caffeoyl-CoA O-methyltransferase (EC 2.1.1.104), encoded by bce:BC4378.
- L-Glutamate + Phenylpyruvate ⇌ 2-Oxoglutarate + L-Phenylalanine in the cytosol. Phenylalanine Transaminase (EC 2.6.1.1, 2.6.1.5, 2.6.1.57), encoded by shh:ShL2_02020 or got:AXE85_04365 or mdv:C5Q96_00430.
- D-Phenylalanine + 2-Oxoglutarate ⇌ Phenylpyruvate + D-Glutamate in the cytosol. D-Phenylalanine:2-oxoglutarate aminotransferase (EC 2.6.1.21), encoded by sha:SH1172.